One subsystem of 700447 (SBRG/Pseudomonas_putida_GEMs), a genome-scale metabolic model of an organism or community that the file does not name: 10 reactions and 6 genes.
The model file names no subsystems; reactions are grouped by the subsystem or pathway that their identifiers have in BiGG, VMH, KEGG or MetaCyc, so a group may be only a fragment of its pathway.

- L-Aspartate 4-semialdehyde + H+ + NADPH + Putrescine → Carboxyspermidine + H2O + NADP+ in the cytosol. carboxyspermidine dehydrogenase (EC 1.5.1.43), encoded by PP_2928.
- Carboxyspermidine + H+ → CO2 + Spermidine in the cytosol. carboxynorspermidine decarboxylase (EC 4.1.1, 4.1.1.96), encoded by PP_2929.
- Citramalate ⇌ Citraconate + H2O in the cytosol. Citramalate dehydratase, encoded by leuC [Gmet_1268] and leuD [Gmet_1269]. MetaNetX MNXR96729.
- Citraconate + H2O ⇌ D-erythro-3-Methylmalate in the cytosol. 3-methylmalate hydratase (EC 4.2.1.35), encoded by leuC [Gmet_1268] and leuD [Gmet_1269]. Rhea 42424, 42425; KEGG R03898; MetaNetX MNXR96730.
- NAD+ + D-erythro-3-Methylmalate → 2-methyl-3-oxosuccinate + H+ + NADH in the cytosol. 3-methylmalate dehydrogenase (EC 1.1.1), encoded by leuB [Gmet_0602]. Rhea 25765, 25764; MetaNetX MNXR94921.
- 2-methyl-3-oxosuccinate + H+ → 2-Oxobutanoate + CO2 in the cytosol. 2-methyl-3-oxosuccinate decarboxylation (EC 4.1.1.3), spontaneous (no gene). Rhea 25770, 25769; MetaNetX MNXR101704.
- L-alanylglycine + H2O ⇌ L-Alanine + Glycine in the cytosol. Aminopeptidase, encoded by USA300HOU_RS08170.
- Gly asp L + H2O → L-Aspartate + Glycine in the cytosol. Aminopeptidase, encoded by USA300HOU_RS08170. Closed in the default model.
- Gly glu L + H2O → L-Glutamate + Glycine in the cytosol. Aminopeptidase, encoded by USA300HOU_RS08170. Closed in the default model.
- Gly pro L + H2O → Glycine + H+ + L-Proline in the cytosol. Aminopeptidase, no gene assigned. Closed in the default model.

Subsystem: Amino Acid Metabolism